# Biosynthesis of cofactors - Thermosynechococcus vestitus (part 1 of 2)
KEGG pathway tel01240
Organism: Thermosynechococcus vestitus (Prokaryotes > Bacteria > Cyanobacteriota > Thermosynechococcus)
Projected from a reference pathway through KEGG orthologs, so not all of it need apply to this organism.
Class: Pathway map

[Heme biosynthesis, plants and bacteria, glutamate => heme (module M00121, complete in this genome)]
1) L-Glutamate => L-Glutamyl-tRNA(Glu). tRNA(Glu) + L-Glutamate + ATP <=> L-Glutamyl-tRNA(Glu) + Diphosphate + AMP (R05578, EC 6.1.1.17). Catalysed by glutamyl-tRNA synthetase: gltX (tll0506).
2) L-Glutamyl-tRNA(Glu) => (S)-4-Amino-5-oxopentanoate. L-Glutamyl-tRNA(Glu) + NADPH + H+ <=> (S)-4-Amino-5-oxopentanoate + tRNA(Glu) + NADP+ (R04109, EC 1.2.1.70). Catalysed by glutamyl-tRNA reductase: hemA (tll1738).
3) (S)-4-Amino-5-oxopentanoate => 5-Aminolevulinate. 5-Aminolevulinate <=> (S)-4-Amino-5-oxopentanoate (R02272, EC 5.4.3.8). Catalysed by glutamate-1-semialdehyde 2,1-aminomutase: hemL (tlr0479).
4) 5-Aminolevulinate => Porphobilinogen. 2 5-Aminolevulinate <=> Porphobilinogen + 2 H2O (R00036, EC 4.2.1.24). Catalysed by porphobilinogen synthase: hemB (tll0422).
5) Porphobilinogen => Hydroxymethylbilane. 4 Porphobilinogen + H2O <=> Hydroxymethylbilane + 4 Ammonia (R00084, EC 2.5.1.61). Catalysed by hydroxymethylbilane synthase: hemC (tll1646).
6) Hydroxymethylbilane => Uroporphyrinogen III. Hydroxymethylbilane <=> Uroporphyrinogen III + H2O (R03165, EC 4.2.1.75). Catalysed by uroporphyrinogen III methyltransferase / synthase: hemD (tlr2155).
7) Uroporphyrinogen III => Coproporphyrinogen III. Uroporphyrinogen III <=> Coproporphyrinogen III + 4 CO2 (R03197, EC 4.1.1.37). Catalysed by uroporphyrinogen decarboxylase: hemE (tlr0741).
8) Coproporphyrinogen III => Protoporphyrinogen IX. Coproporphyrinogen III + Oxygen <=> Protoporphyrinogen IX + 2 CO2 + 2 H2O (R03220, EC 1.3.3.3). Catalysed by coproporphyrinogen III oxidase: hemF (tll0684). Alternatively: Coproporphyrinogen III + 2 S-Adenosyl-L-methionine <=> Protoporphyrinogen IX + 2 CO2 + 2 L-Methionine + 2 5'-Deoxyadenosine (R06895, EC 1.3.98.3). Catalysed by oxygen-independent coproporphyrinogen III oxidase: hemN1 (tll1720).
9) Protoporphyrinogen IX => Protoporphyrin. Protoporphyrinogen IX + 3 Oxygen <=> Protoporphyrin + 3 Hydrogen peroxide (R03222, EC 1.3.3.4). Catalysed by protoporphyrinogen/coproporphyrinogen III oxidase: tlr0374.
10) Protoporphyrin => Heme. Protoporphyrin + Fe2+ <=> Heme + 2 H+ (R00310, EC 4.98.1.1). Catalysed by protoporphyrin/coproporphyrin ferrochelatase: hemH (tlr2216).

[Pyrimidine ribonucleotide biosynthesis, UMP => UDP/UTP,CDP/CTP (module M00052, complete in this genome)]
1) UMP <=> UDP. ATP + UMP <=> ADP + UDP (R00158, EC 2.7.4.22). Catalysed by uridylate kinase: pyrH (tll0260).
2) UDP <=> UTP. ATP + UDP <=> ADP + UTP (R00156, EC 2.7.4.6). Catalysed by nucleoside-diphosphate kinase: tlr0267.
3) UTP => CTP. ATP + UTP + Ammonia <=> ADP + Orthophosphate + CTP (R00571, EC 6.3.4.2). Catalysed by CTP synthase: pyrG (tll0768). Alternatively: ATP + UTP + L-Glutamine + H2O <=> ADP + Orthophosphate + CTP + L-Glutamate (R00573, EC 6.3.4.2). Catalysed by CTP synthase: pyrG.
4) CTP <=> CDP. ATP + CDP <=> ADP + CTP (R00570, EC 2.7.4.6). Catalysed by nucleoside-diphosphate kinase: tlr0267.

[NAD biosynthesis, aspartate => quinolinate => NAD (module M00115, complete in this genome)]
1) L-Aspartate => Iminoaspartate. L-Aspartate + Oxygen <=> Iminoaspartate + Hydrogen peroxide (R00481, EC 1.4.3.16). Catalysed by L-aspartate oxidase: nadB (tll2408).
2) Iminoaspartate => Quinolinate. Quinolinate + 2 H2O + Orthophosphate <=> Iminoaspartate + Glycerone phosphate (R04292, EC 2.5.1.72). Catalysed by quinolinate synthase: nadA (tll0231).
3) Quinolinate => Nicotinate D-ribonucleotide. Nicotinate D-ribonucleotide + Diphosphate + CO2 <=> Quinolinate + 5-Phospho-alpha-D-ribose 1-diphosphate (R03348, EC 2.4.2.19). Catalysed by nicotinate-nucleotide pyrophosphorylase (carboxylating): nadC (tll1713).
4) Nicotinate D-ribonucleotide => Deamino-NAD+. ATP + Nicotinate D-ribonucleotide <=> Diphosphate + Deamino-NAD+ (R03005, EC 2.7.7.18). Catalysed by nicotinate-nucleotide adenylyltransferase: ORF_ID:tlr1178 (tlr1178).
5) Deamino-NAD+ => NAD+. ATP + Deamino-NAD+ + L-Glutamine + H2O <=> AMP + Diphosphate + NAD+ + L-Glutamate (R00257, EC 6.3.5.1). Catalysed by NAD+ synthase (glutamine-hydrolysing): tlr1180.

[Coenzyme A biosynthesis, pantothenate => CoA (module M00120, complete in this genome)]
1) Pantothenate => D-4'-Phosphopantothenate. ATP + Pantothenate <=> ADP + D-4'-Phosphopantothenate (R03018, EC 2.7.1.33). Catalysed by type III pantothenate kinase: ORF_ID:tll1149 (tll1149).
2) D-4'-Phosphopantothenate => (R)-4'-Phosphopantothenoyl-L-cysteine. CTP + D-4'-Phosphopantothenate + L-Cysteine <=> CMP + Diphosphate + (R)-4'-Phosphopantothenoyl-L-cysteine (R04231, EC 6.3.2.5). Catalysed by phosphopantothenoylcysteine decarboxylase / phosphopantothenate---cysteine ligase: ORF_ID:tll2467 (tll2467).
3) (R)-4'-Phosphopantothenoyl-L-cysteine => Pantetheine 4'-phosphate. (R)-4'-Phosphopantothenoyl-L-cysteine <=> Pantetheine 4'-phosphate + CO2 (R03269, EC 4.1.1.36). Catalysed by phosphopantothenoylcysteine decarboxylase / phosphopantothenate---cysteine ligase: ORF_ID:tll2467.
4) Pantetheine 4'-phosphate => Dephospho-CoA. ATP + Pantetheine 4'-phosphate <=> Diphosphate + Dephospho-CoA (R03035, EC 2.7.7.3). Catalysed by pantetheine-phosphate adenylyltransferase: tlr1165.
5) Dephospho-CoA => CoA. ATP + Dephospho-CoA <=> ADP + CoA (R00130, EC 2.7.1.24). Catalysed by dephospho-CoA kinase: ORF_ID:tlr0898 (tlr0898).

[Biotin biosynthesis, pimeloyl-ACP/CoA => biotin (module M00123, complete in this genome)]
1) Pimeloyl-[acyl-carrier protein] => 8-Amino-7-oxononanoate. Pimeloyl-[acyl-carrier protein] + L-Alanine <=> 8-Amino-7-oxononanoate + Acyl-carrier protein + CO2 (R10124, EC 2.3.1.47). Catalysed by 8-amino-7-oxononanoate synthase: bioF (tlr1331).
2) New starting compound: Pimeloyl-CoA => 8-Amino-7-oxononanoate. Pimeloyl-CoA + L-Alanine <=> 8-Amino-7-oxononanoate + CoA + CO2 (R03210, EC 2.3.1.47). Catalysed by 8-amino-7-oxononanoate synthase: bioF.
3) 8-Amino-7-oxononanoate => 7,8-Diaminononanoate. S-Adenosyl-L-methionine + 8-Amino-7-oxononanoate <=> S-Adenosyl-4-methylthio-2-oxobutanoate + 7,8-Diaminononanoate (R03231, EC 2.6.1.62). Catalysed by adenosylmethionine---8-amino-7-oxononanoate aminotransferase: tll1935.
4) 7,8-Diaminononanoate => Dethiobiotin. ATP + 7,8-Diaminononanoate + CO2 <=> ADP + Orthophosphate + Dethiobiotin (R03182, EC 6.3.3.3). Catalysed by dethiobiotin synthetase: ORF_ID:tlr0206 (tlr0206).
5) Dethiobiotin => Biotin. Dethiobiotin + Sulfur donor + 2 S-Adenosyl-L-methionine + 2 e- + 2 H+ <=> Biotin + 2 L-Methionine + 2 5'-Deoxyadenosine (R01078, EC 2.8.1.6). Catalysed by biotin synthase: bioB (tll0661).

[Adenine ribonucleotide biosynthesis, IMP => ADP,ATP (module M00049, complete in this genome)]
1) IMP => N6-(1,2-Dicarboxyethyl)-AMP. GTP + IMP + L-Aspartate <=> GDP + Orthophosphate + N6-(1,2-Dicarboxyethyl)-AMP (R01135, EC 6.3.4.4). Catalysed by adenylosuccinate synthase: purA (tll0531).
2) N6-(1,2-Dicarboxyethyl)-AMP => AMP. N6-(1,2-Dicarboxyethyl)-AMP <=> Fumarate + AMP (R01083, EC 4.3.2.2). Catalysed by adenylosuccinate lyase: purB (tll1829).
3) AMP => ADP. ATP + AMP <=> 2 ADP (R00127, EC 2.7.4.3). Catalysed by adenylate kinase: tlr0100.
4) ADP => ATP. ATP + NDP <=> ADP + Nucleoside triphosphate (R00331, EC 2.7.4.6). Catalysed by nucleoside-diphosphate kinase: tlr0267.

[Lipoic acid biosynthesis, plants and bacteria, octanoyl-ACP => dihydrolipoyl-E2/H (module M00881, complete in this genome)]
1) Octanoyl-[acp] => [Lipoyl-carrier protein E2]-N6-octanoyl-L-lysine. Octanoyl-[acp] + Lipoyl-carrier protein E2 <=> [Lipoyl-carrier protein E2]-N6-octanoyl-L-lysine + Acyl-carrier protein (R12427, EC 2.3.1.181). Catalysed by lipoyl(octanoyl) transferase: tll0832.
2) [Lipoyl-carrier protein E2]-N6-octanoyl-L-lysine => Enzyme N6-(dihydrolipoyl)lysine. [Lipoyl-carrier protein E2]-N6-octanoyl-L-lysine + [Fe-S] cluster scaffold protein carrying a [4Fe-4S]2+ cluster + 2 S-Adenosyl-L-methionine + 2 Reduced [2Fe-2S] ferredoxin + 8 H+ <=> Enzyme N6-(dihydrolipoyl)lysine + [Fe-S] cluster scaffold protein + 2 Hydrogen sulfide + 4 Fe2+ + 2 L-Methionine + 2 5'-Deoxyadenosine + 2 Oxidized [2Fe-2S] ferredoxin (R12423, EC 2.8.1.8). Catalysed by lipoyl synthase: tll0574, tlr0613.
3) From the substrate of step 1: Octanoyl-[acp] => [Glycine cleavage system H]-N6-octanoyl-L-lysine. Octanoyl-[acp] + Glycine cleavage system H <=> [Glycine cleavage system H]-N6-octanoyl-L-lysine + Acyl-carrier protein (R12428, EC 2.3.1.181). Catalysed by lipoyl(octanoyl) transferase: tll0832.
4) [Glycine cleavage system H]-N6-octanoyl-L-lysine => Dihydrolipoylprotein. [Glycine cleavage system H]-N6-octanoyl-L-lysine + [Fe-S] cluster scaffold protein carrying a [4Fe-4S]2+ cluster + 2 S-Adenosyl-L-methionine + 2 Reduced [2Fe-2S] ferredoxin + 8 H+ <=> Dihydrolipoylprotein + [Fe-S] cluster scaffold protein + 2 Hydrogen sulfide + 4 Fe2+ + 2 L-Methionine + 2 5'-Deoxyadenosine + 2 Oxidized [2Fe-2S] ferredoxin (R12424, EC 2.8.1.8). Catalysed by lipoyl synthase: tll0574, tlr0613.

[Cobalamin biosynthesis, anaerobic, uroporphyrinogen III => sirohydrochlorin => cobyrinate a,c-diamide (module M00924, partly present)]
1) Uroporphyrinogen III => Precorrin 2. 2 S-Adenosyl-L-methionine + Uroporphyrinogen III <=> 2 S-Adenosyl-L-homocysteine + Precorrin 2 (R03194, EC 2.1.1.107). Catalysed by uroporphyrin-III C-methyltransferase: cobA (tlr0144); uroporphyrinogen III methyltransferase / synthase: hemD.
2) Precorrin 2 => Sirohydrochlorin. Reaction R03947. No gene is listed for this step.
3) Sirohydrochlorin => Cobalt-sirohydrochlorin. Sirohydrochlorin + Cobalt ion <=> Cobalt-sirohydrochlorin + 2 H+ (R05807, EC 4.99.1.3). Catalysed by sirohydrochlorin cobaltochelatase: ORF_ID:tll1398 (tll1398).
4) Cobalt-sirohydrochlorin => Cobalt-factor III. Cobalt-sirohydrochlorin + S-Adenosyl-L-methionine <=> Cobalt-factor III + S-Adenosyl-L-homocysteine (R05808, EC 2.1.1.151). Catalysed by precorrin-2/cobalt-factor-2 C20-methyltransferase: cobI (tlr1449).
5) Cobalt-factor III => Cobalt-precorrin 4. S-Adenosyl-L-methionine + Cobalt-factor III + Reduced acceptor <=> S-Adenosyl-L-homocysteine + Cobalt-precorrin 4 + Acceptor (R11580, EC 2.1.1.272). Catalysed by cobalt-precorrin 5A hydrolase / cobalt-factor III methyltransferase / precorrin-3B C17-methyltransferase: cobJ (tll1307).
6) Cobalt-precorrin 4 => Cobalt-precorrin 5A. Cobalt-precorrin 4 + S-Adenosyl-L-methionine <=> Cobalt-precorrin 5A + S-Adenosyl-L-homocysteine (R05810, EC 2.1.1.271). Catalysed by precorrin-4/cobalt-precorrin-4 C11-methyltransferase: cobM (tlr0563).
7) Cobalt-precorrin 5A => Cobalt-precorrin 5B. Cobalt-precorrin 5A + H2O <=> Cobalt-precorrin 5B + Acetaldehyde (R07772, EC 3.7.1.12). Catalysed by cobalt-precorrin 5A hydrolase / cobalt-factor III methyltransferase / precorrin-3B C17-methyltransferase: cobJ.
8) Cobalt-precorrin 5B => Cobalt-precorrin 6. Cobalt-precorrin 5B + S-Adenosyl-L-methionine <=> Cobalt-precorrin 6 + S-Adenosyl-L-homocysteine (R07773, EC 2.1.1.195). Catalysed by cobalt-precorrin-5B (C1)-methyltransferase: tlr0767.
9) Cobalt-precorrin 6 => Cobalt-dihydro-precorrin 6. Cobalt-precorrin 6 + NADH + H+ <=> Cobalt-dihydro-precorrin 6 + NAD+ (R05812, EC 1.3.1.106). Catalysed by precorrin-6A/cobalt-precorrin-6A reductase: tlr1056.
10) Cobalt-dihydro-precorrin 6 => Cobalt-precorrin 7. Cobalt-dihydro-precorrin 6 + S-Adenosyl-L-methionine <=> Cobalt-precorrin 7 + S-Adenosyl-L-homocysteine + CO2 (R07774, EC 2.1.1.196). Catalysed by precorrin-6B C5,15-methyltransferase / cobalt-precorrin-6B C5,C15-methyltransferase: cobL (tll0172); cobalt-precorrin-6B (C15)-methyltransferase: cobL (tlr1513).
11) Cobalt-precorrin 7 => Cobalt-precorrin 8. Cobalt-precorrin 7 + S-Adenosyl-L-methionine <=> Cobalt-precorrin 8 + S-Adenosyl-L-homocysteine (R07775, EC 2.1.1.289). Catalysed by precorrin-6B C5,15-methyltransferase / cobalt-precorrin-6B C5,C15-methyltransferase: cobL.
12) Cobalt-precorrin 8 <=> Cobyrinate (R05814, EC 5.4.99.60). Catalysed by precorrin-8X/cobalt-precorrin-8 methylmutase: cobH (tll0173), tlr1064.
13) Cobyrinate => Cob(II)yrinate a,c diamide. Cobyrinate + 2 L-Glutamine + 2 ATP + 2 H2O <=> Cob(II)yrinate a,c diamide + 2 L-Glutamate + 2 ADP + 2 Orthophosphate (R05815, EC 6.3.5.11). Catalysed by cobyrinic acid a,c-diamide synthase: cobB (tlr1848).

[Phylloquinone biosynthesis, chorismate (+ phytyl-PP) => phylloquinol (module M00932, partly present)]
1) Chorismate <=> Isochorismate (R01717, EC 5.4.4.2). Catalysed by menaquinone-specific isochorismate synthase: tll1213.
2) Isochorismate => 2-Succinyl-5-enolpyruvyl-6-hydroxy-3-cyclohexene-1-carboxylate. Isochorismate + 2-Oxoglutarate <=> 2-Succinyl-5-enolpyruvyl-6-hydroxy-3-cyclohexene-1-carboxylate + CO2 (R08165, EC 2.2.1.9). Catalysed by 2-succinyl-5-enolpyruvyl-6-hydroxy-3-cyclohexene-1-carboxylate synthase: menD (tll0130).
3) 2-Succinyl-5-enolpyruvyl-6-hydroxy-3-cyclohexene-1-carboxylate => (1R,6R)-6-Hydroxy-2-succinylcyclohexa-2,4-diene-1-carboxylate. Reaction R08166. No gene is listed for this step.
4) (1R,6R)-6-Hydroxy-2-succinylcyclohexa-2,4-diene-1-carboxylate => 2-Succinylbenzoate. 2-Succinylbenzoate + H2O <=> (1R,6R)-6-Hydroxy-2-succinylcyclohexa-2,4-diene-1-carboxylate (R04031, EC 4.2.1.113). Catalysed by o-succinylbenzoate synthase: ORF_ID:tlr1174 (tlr1174).
5) 2-Succinylbenzoate => 2-Succinylbenzoyl-CoA. ATP + 2-Succinylbenzoate + CoA <=> AMP + Diphosphate + 2-Succinylbenzoyl-CoA (R04030, EC 6.2.1.26). Catalysed by o-succinylbenzoate---CoA ligase: menE (tll1221).
6) 2-Succinylbenzoyl-CoA => 1,4-Dihydroxy-2-naphthoyl-CoA. 2-Succinylbenzoyl-CoA <=> 1,4-Dihydroxy-2-naphthoyl-CoA + H2O (R07263, EC 4.1.3.36). Catalysed by naphthoate synthase: menB (tll2458).
7) 1,4-Dihydroxy-2-naphthoyl-CoA => 1,4-Dihydroxy-2-naphthoate. 1,4-Dihydroxy-2-naphthoyl-CoA + H2O <=> 1,4-Dihydroxy-2-naphthoate + CoA (R07262, EC 3.1.2.28). Catalysed by 1,4-dihydroxy-2-naphthoyl-CoA hydrolase: ycf83 (tll0488).
8) 1,4-Dihydroxy-2-naphthoate => 2-Carboxy-1,4-naphthoquinone. Reaction R12254. No gene is listed for this step.
9) 2-Carboxy-1,4-naphthoquinone + Phytyl diphosphate => 2-Phytyl-1,4-naphthoquinone. Phytyl diphosphate + 2-Carboxy-1,4-naphthoquinone <=> 2-Phytyl-1,4-naphthoquinone + Diphosphate + CO2 (R12255, EC 2.5.1.130). Catalysed by 2-carboxy-1,4-naphthoquinone phytyltransferase: menA (tlr2196).
10) 2-Phytyl-1,4-naphthoquinone => Demethylphylloquinol. 2-Phytyl-1,4-naphthoquinone + NADPH + H+ <=> Demethylphylloquinol + NADP+ (R11061, EC 1.6.5.12). Catalysed by demethylphylloquinone reductase: ndbB (tlr1136).
11) Demethylphylloquinol => Phylloquinol. Demethylphylloquinol + S-Adenosyl-L-methionine <=> Phylloquinol + S-Adenosyl-L-homocysteine (R04994, EC 2.1.1.329). Catalysed by demethylphylloquinol methyltransferase: ORF_ID:tll2373 (tll2373).

[Cobalamin biosynthesis, aerobic, uroporphyrinogen III => precorrin 2 => cobyrinate a,c-diamide (module M00925, partly present)]
1) Uroporphyrinogen III => Precorrin 2. Reaction R03194 (cobA, hemD), as in step 1 of module M00924.
2) Precorrin 2 => Precorrin 3A. S-Adenosyl-L-methionine + Precorrin 2 <=> S-Adenosyl-L-homocysteine + Precorrin 3A + H+ (R03948, EC 2.1.1.130). Catalysed by precorrin-2/cobalt-factor-2 C20-methyltransferase: cobI.
3) Precorrin 3A => Precorrin 3B. Reaction R05217. No gene is listed for this step.
4) Precorrin 3B => Precorrin 4. S-Adenosyl-L-methionine + Precorrin 3B <=> S-Adenosyl-L-homocysteine + Precorrin 4 (R05180, EC 2.1.1.131). Catalysed by cobalt-precorrin 5A hydrolase / cobalt-factor III methyltransferase / precorrin-3B C17-methyltransferase: cobJ.
5) Precorrin 4 => Precorrin 5. S-Adenosyl-L-methionine + Precorrin 4 <=> S-Adenosyl-L-homocysteine + Precorrin 5 (R05181, EC 2.1.1.133). Catalysed by precorrin-4/cobalt-precorrin-4 C11-methyltransferase: cobM.
6) Precorrin 5 => Precorrin 6X. Reaction R05219. No gene is listed for this step.
7) Precorrin 6X => Precorrin 6Y. Precorrin 6Y + NADP+ <=> Precorrin 6X + NADPH + H+ (R05150, EC 1.3.1.54). Catalysed by precorrin-6A/cobalt-precorrin-6A reductase: tlr1056.
8) Precorrin 6Y => Precorrin 8X. 2 S-Adenosyl-L-methionine + Precorrin 6Y <=> 2 S-Adenosyl-L-homocysteine + Precorrin 8X + CO2 (R05149, EC 2.1.1.132). Catalysed by precorrin-6B C5,15-methyltransferase / cobalt-precorrin-6B C5,C15-methyltransferase: cobL.
9) Precorrin 8X <=> Hydrogenobyrinate (R05177, EC 5.4.99.61). Catalysed by precorrin-8X/cobalt-precorrin-8 methylmutase: cobH, tlr1064.
10) Hydrogenobyrinate => Hydrogenobyrinate a,c diamide. Hydrogenobyrinate + 2 L-Glutamine + 2 ATP + 2 H2O <=> Hydrogenobyrinate a,c diamide + 2 Orthophosphate + 2 L-Glutamate + 2 ADP (R05224, EC 6.3.5.9). Catalysed by cobyrinic acid a,c-diamide synthase: cobB.
11) Hydrogenobyrinate a,c diamide => Cob(II)yrinate a,c diamide. Hydrogenobyrinate a,c diamide + Cobalt ion + ATP + H2O <=> Cob(II)yrinate a,c diamide + Orthophosphate + ADP + H+ (R05227, EC 6.6.1.2). Catalysed by cobaltochelatase CobN: cobN (tlr0900).

[Riboflavin biosynthesis, plants and bacteria, GTP => riboflavin/FMN/FAD (module M00125, partly present)]
1) GTP => 2,5-Diamino-6-(5-phospho-D-ribosylamino)pyrimidin-4(3H)-one. GTP + 4 H2O <=> Formate + 2,5-Diamino-6-(5-phospho-D-ribosylamino)pyrimidin-4(3H)-one + 2 Orthophosphate (R00425, EC 3.5.4.25). Catalysed by 3,4-dihydroxy 2-butanone 4-phosphate synthase / GTP cyclohydrolase II: ribA (tlr1727).
2) 2,5-Diamino-6-(5-phospho-D-ribosylamino)pyrimidin-4(3H)-one => 5-Amino-6-(5'-phosphoribosylamino)uracil. 2,5-Diamino-6-(5-phospho-D-ribosylamino)pyrimidin-4(3H)-one + H2O <=> 5-Amino-6-(5'-phosphoribosylamino)uracil + Ammonia (R03459, EC 3.5.4.26). Catalysed by diaminohydroxyphosphoribosylaminopyrimidine deaminase / 5-amino-6-(5-phosphoribosylamino)uracil reductase: ribD (tlr2152).
3) 5-Amino-6-(5'-phosphoribosylamino)uracil => 5-Amino-6-(5'-phospho-D-ribitylamino)uracil. 5-Amino-6-(5'-phospho-D-ribitylamino)uracil + NADP+ <=> 5-Amino-6-(5'-phosphoribosylamino)uracil + NADPH + H+ (R03458, EC 1.1.1.193). Catalysed by diaminohydroxyphosphoribosylaminopyrimidine deaminase / 5-amino-6-(5-phosphoribosylamino)uracil reductase: ribD.
4) 5-Amino-6-(5'-phospho-D-ribitylamino)uracil => 5-Amino-6-(1-D-ribitylamino)uracil. Reaction R07280. No gene is listed for this step.
5) New starting compound: D-Ribulose 5-phosphate => L-3,4-Dihydroxybutan-2-one 4-phosphate. D-Ribulose 5-phosphate <=> L-3,4-Dihydroxybutan-2-one 4-phosphate + Formate (R07281, EC 4.1.99.12). Catalysed by 3,4-dihydroxy 2-butanone 4-phosphate synthase / GTP cyclohydrolase II: ribA.
6) 5-Amino-6-(1-D-ribitylamino)uracil + L-3,4-Dihydroxybutan-2-one 4-phosphate => 6,7-Dimethyl-8-(D-ribityl)lumazine. 5-Amino-6-(1-D-ribitylamino)uracil + L-3,4-Dihydroxybutan-2-one 4-phosphate <=> 6,7-Dimethyl-8-(D-ribityl)lumazine + 2 H2O + Orthophosphate (R04457, EC 2.5.1.78). Catalysed by 6,7-dimethyl-8-ribityllumazine synthase: ribH (tlr0067).
7) 6,7-Dimethyl-8-(D-ribityl)lumazine => Riboflavin. 2 6,7-Dimethyl-8-(D-ribityl)lumazine <=> Riboflavin + 5-Amino-6-(1-D-ribitylamino)uracil (R00066, EC 2.5.1.9). Catalysed by riboflavin synthase: ribC (tlr1686).
8) Riboflavin => FMN. ATP + Riboflavin <=> ADP + FMN (R00549, EC 2.7.1.26). Catalysed by riboflavin kinase / FMN adenylyltransferase: ribF (tll1556).
9) FMN => FAD. ATP + FMN <=> Diphosphate + FAD (R00161, EC 2.7.7.2). Catalysed by riboflavin kinase / FMN adenylyltransferase: ribF.

[Cobalamin biosynthesis, cobyrinate a,c-diamide => cobalamin (module M00122, partly present)]
1) Cob(II)yrinate a,c diamide => Adenosyl cobyrinate a,c diamide. 2 ATP + 2 Cob(II)yrinate a,c diamide + [Reduced NADPH---hemoprotein reductase] <=> 2 Triphosphate + 2 Adenosyl cobyrinate a,c diamide + [Oxidized NADPH---hemoprotein reductase] (R12184, EC 2.5.1.17). Catalysed by cob(I)alamin adenosyltransferase: ORF_ID:tlr0917 (tlr0917); cob(I)alamin adenosyltransferase: cobO (tlr0265), ORF_ID:tlr2245 (tlr2245).
2) Adenosyl cobyrinate a,c diamide => Adenosyl cobyrinate hexaamide. Adenosyl cobyrinate a,c diamide + 4 L-Glutamine + 4 ATP + 4 H2O <=> Adenosyl cobyrinate hexaamide + 4 L-Glutamate + 4 Orthophosphate + 4 ADP (R05225, EC 6.3.5.10). Catalysed by adenosylcobyric acid synthase: cobQ (tll1716).
3) Adenosyl cobyrinate hexaamide => Adenosyl cobinamide. ATP + Adenosyl cobyrinate hexaamide + (R)-1-Aminopropan-2-ol <=> ADP + Orthophosphate + Adenosyl cobinamide (R07302, EC 6.3.1.10). Catalysed by adenosylcobinamide-phosphate synthase: cobD (tlr2377).
4) Adenosyl cobinamide => Adenosyl cobinamide phosphate. Adenosyl cobinamide + ATP <=> Adenosyl cobinamide phosphate + ADP (R05221, EC 2.7.1.156). Catalysed by adenosylcobinamide kinase / adenosylcobinamide-phosphate guanylyltransferase: cobP (tll1104). Alternatively: Adenosyl cobinamide + GTP <=> Adenosyl cobinamide phosphate + GDP (R06558, EC 2.7.1.156). Catalysed by adenosylcobinamide kinase / adenosylcobinamide-phosphate guanylyltransferase: cobP.
